One subsystem of KBase model GCF_000023605.1, a genome-scale metabolic model of Pectobacterium carotovorum subsp. carotovorum PC1: 7 reactions and 5 genes.
The model file names no subsystems; reactions are grouped by the subsystem or pathway that their identifiers have in BiGG, VMH, KEGG or MetaCyc, so a group may be only a fragment of its pathway.

- NADP + 5-Methyltetrahydrofolate <-> NADPH + H+ + 5-10-Methylenetetrahydrofolate in the cytosol. 5-methyltetrahydrofolate:NADP+ oxidoreductase (EC 1.5.1.20), encoded by PC1_RS00900.
- NADP + 5-10-Methylenetetrahydrofolate <-> NADPH + 5-10-Methenyltetrahydrofolate in the cytosol. 5,10-methylenetetrahydrofolate:NADP+ oxidoreductase (EC 1.5.1.5), encoded by PC1_RS14520.
- H2O + 5-10-Methenyltetrahydrofolate <-> H+ + 10-Formyltetrahydrofolate in the cytosol. 5,10-Methenyltetrahydrofolate 5-hydrolase(decyclizing) (EC 3.5.4.9), encoded by PC1_RS14520.
- NAD + 5-Methyltetrahydrofolate <-> NADH + H+ + 5-10-Methylenetetrahydrofolate in the cytosol. 5-methyltetrahydrofolate:NAD+ oxidoreductase (EC 1.5.1.20), encoded by PC1_RS00900.
- ATP + 5-Formyltetrahydrofolate -> ADP + Phosphate + 5-10-Methenyltetrahydrofolate in the cytosol. 5-Formyltetrahydrofolate cyclo-ligase (ADP-forming) (EC 6.3.3.2), encoded by PC1_RS02225.
- NADP + Tetrahydrofolate <-> NADPH + H+ + Dihydrofolate in the cytosol. 5,6,7,8-Tetrahydrofolate:NADP+ oxidoreductase (EC 1.5.1.3), encoded by PC1_RS11280 or PC1_RS18135.
- NADP + Dihydrofolate <-> NADPH + H+ + Folate in the cytosol. Dihydrofolate:NADP+ oxidoreductase (EC 1.5.1.3), encoded by PC1_RS11280 or PC1_RS18135.

Subsystem: One carbon pool by folate